# Cardiolipin Biosynthesis CL(i-15:0/18:2(9Z,11Z)/19:0/i-19:0) (SMP0242380)

Organism: Homo sapiens
Category: Metabolite Pathway / Metabolic

## Description
Cardiolipin (CL) is an important component of the inner mitochondrial membrane where it constitutes about 20% of the total lipid composition. It is essential for the optimal function of numerous enzymes that are involved in mitochondrial energy metabolism (Wikipedia). Cardiolipin biosynthesis occurs mainly in the mitochondria, but there also exists an alternative synthesis route for CDP-diacylglycerol that takes place in the endoplasmic reticulum. This second route may supplement this pathway. All membrane-localized enzymes are coloured dark green in the image. First, dihydroxyacetone phosphate (or glycerone phosphate) from glycolysis is used by the cytosolic enzyme glycerol-3-phosphate dehydrogenase [NAD(+)] to synthesize sn-glycerol 3-phosphate. Second, the mitochondrial outer membrane enzyme glycerol-3-phosphate acyltransferase esterifies an acyl-group to the sn-1 position of sn-glycerol 3-phosphate to form 1-acyl-sn-glycerol 3-phosphate (lysophosphatidic acid or LPA). Third, the enzyme 1-acyl-sn-glycerol-3-phosphate acyltransferase converts LPA into phosphatidic acid (PA or 1,2-diacyl-sn-glycerol 3-phosphate) by esterifying an acyl-group to the sn-2 position of the glycerol backbone. PA is then transferred to the inner mitochondrial membrane to continue cardiolipin synthesis. Fourth, magnesium-dependent phosphatidate cytidylyltransferase catalyzes the conversion of PA into CDP-diacylglycerol. Fifth, CDP-diacylglycerol--glycerol-3-phosphate 3-phosphatidyltransferase synthesizes phosphatidylglycerophosphate (PGP). Sixth, phosphatidylglycerophosphatase and protein-tyrosine phosphatase dephosphorylates PGP to form phosphatidylglycerol (PG). Last, cardiolipin synthase catalyzes the synthesis of cardiolipin by transferring a phosphatidyl group from a second CDP-diacylglycerol to PG. It requires a divalent metal cation cofactor.

## Proteins
Glycerol-3-phosphate dehydrogenase [NAD(+)], cytoplasmic (GPD1, P21695); 1-Acyl-sn-glycerol-3-phosphate acyltransferase epsilon (AGPAT5, Q9NUQ2); Phosphatidate cytidylyltransferase 2 (CDS2, O95674); CDP-diacylglycerol--glycerol-3-phosphate 3-phosphatidyltransferase, mitochondrial (PGS1, Q32NB8); Phosphatidylglycerophosphatase and protein-tyrosine phosphatase 1 (PTPMT1, Q8WUK0); Cardiolipin synthase (CRLS1, Q9UJA2); Glycerol-3-phosphate acyltransferase

## Genes in the diagram
GPAM

## Metabolites
(9Z,11Z)-Octadecadienoyl-CoA; CDP-DG(i-15:0/18:2(9Z,11Z)); Coenzyme A; Cytidine monophosphate; Cytidine triphosphate; Dihydroxyacetone phosphate; Glycerol 3-phosphate; Hydrogen Ion; Isopentadecanoyl-CoA; LysoPA(i-15:0/0:0); NAD; NADH; PG(16:0/16:0); Phosphate; Pyrophosphate; Water

## Reactions among these elements
1. Dihydroxyacetone phosphate + NADH => Glycerol 3-phosphate + NAD; catalysed by Glycerol-3-phosphate dehydrogenase [NAD(+)], cytoplasmic (GPD1)
2. Isopentadecanoyl-CoA + Glycerol 3-phosphate => Coenzyme A + LysoPA(i-15:0/0:0); catalysed by Glycerol-3-phosphate acyltransferase

## References
PMID 16678169, PMID 21173190, PMID 22409430, PMID 16460752, PMID 24549054, PMID 7772607, PMID 14702039, PMID 17974005